One subsystem of Path2Models BMID000000140533, a genome-scale metabolic model of Pyrococcus sp. (strain NA2): 21 reactions and 26 genes.
The model assigns no subsystems; reactions are grouped by the KEGG pathway of their KEGG reaction, so a group may be only a fragment of its pathway. Arrows are two-way because the pipeline did not curate directions.

1. D-fructose-1,6-bisphosphate D-glyceraldehyde-3-phosphate-lyase (glycerone-phosphate-forming), EC 4.1.2.13
   D-fructofuranose 1,6-bisphosphate(4-) <=> D-glyceraldehyde 3-phosphate + glycerone phosphate  (intracellular)
   Genes: fba or fbp

2. D-Fructose-1,6-bisphosphate 1-phosphohydrolase, EC 3.1.3.11
   H2O + D-fructofuranose 1,6-bisphosphate(4-) <=> beta-D-fructofuranose 6-phosphate(2-) + phosphate  (intracellular)
   Genes: fbp or pfkC or PNA2_RS06110

3. D-arabino-hex-3-ulose-6-phosphate isomerase, EC 5.3.1.27
   beta-D-fructofuranose 6-phosphate(2-) <=> D-arabino-hex-3-ulose 6-phosphate(2-)  (intracellular)
   Genes: hxlAB

4. D-arabino-hex-3-ulose-6-phosphate formaldehyde-lyase (D-ribulose-5-phosphate-forming), EC 4.1.2.-, 4.1.2.43
   D-ribulose 5-phosphate(2-) + formaldehyde <=> D-arabino-hex-3-ulose 6-phosphate(2-)  (intracellular)
   Genes: hxlAB

5. ATP:D-fructose-6-phosphate 1-phosphotransferase, EC 2.7.1.11
   H(+) + D-fructofuranose 1,6-bisphosphate(4-) + ADP <=> ATP + beta-D-fructofuranose 6-phosphate(2-)  (intracellular)
   Genes: pfkC or PNA2_RS06110 or fbp

6. O-phospho-L-serine phosphohydrolase, EC 3.1.3.2, 3.1.3.26, 3.1.3.3, 3.1.3.8
   H2O + O-phospho-L-serine <=> L-serine + phosphate  (intracellular)
   Genes: PNA2_RS02430

7. 5,10-Methylenetetrahydrofolate:glycine hydroxymethyltransferase, EC 2.1.2.1
   (6R)-5,10-methylenetetrahydrofolate + H2O + glycine <=> L-serine + (6S)-5,6,7,8-tetrahydrofolate  (intracellular)
   Genes: glyA or gcvT

8. 5,10-methylenetetrahydromethanopterin:glycine hydroxymethyltransferase, EC 2.1.2.-, 2.1.2.1
   H2O + glycine + 5,10-methylenetetrahydromethanopterin(3-) <=> L-serine + 5,6,7,8-tetrahydromethanopterin(3-)  (intracellular)
   Genes: glyA

9. L-Serine:glyoxylate aminotransferase, EC 2.6.1.45
   L-serine + glyoxylate <=> glycine + 3-hydroxypyruvate  (intracellular)
   Genes: glyA

10. phosphate:oxaloacetate carboxy-lyase (adding phosphate;phosphoenolpyruvate-forming), EC 4.1.1.31
   H(+) + oxaloacetate + phosphate <=> CO(2) + H2O + phosphoenolpyruvate  (intracellular)
   Genes: ppcA or PNA2_RS04745

11. pyruvate:ferredoxin 2-oxidoreductase (CoA-acetylating), EC 1.2.7.-, 1.2.7.1
   H(+) + CO(2) + reduced ferredoxin + acetyl-CoA(4-) <=> CoA + oxidized ferredoxin + pyruvate  (intracellular)
   Genes: PNA2_RS06555 or porA or PNA2_RS06570 or porD or porA or porB

12. ATP:pyruvate,water phosphotransferase, EC 2.7.9.2
   H2O + pyruvate + ATP <=> 2 H(+) + AMP + phosphoenolpyruvate + phosphate  (intracellular)
   Genes: ppsA or pyk

13. 2-phospho-D-glycerate hydro-lyase (phosphoenolpyruvate-forming), EC 4.2.1.11
   H2O + phosphoenolpyruvate <=> 2-phospho-D-glycerate  (intracellular)
   Genes: PNA2_RS01105 or eno

14. 2-Phospho-D-glycerate 2,3-phosphomutase, EC 5.4.2.1, 5.4.2.4
   3-phospho-D-glycerate <=> 2-phospho-D-glycerate  (intracellular)
   Genes: PNA2_RS02880

15. ATP:(R)-glycerate 2-phosphotransferase, EC 2.7.1.165, 2.7.1.31
   H(+) + 2-phospho-D-glycerate + ADP <=> D-glycerate + ATP  (intracellular)
   Genes: PNA2_RS05770

16. Formate:NAD+ oxidoreductase, EC 1.2.1.2
   formate + NAD(+) <=> NADH(2-) + CO(2)  (intracellular)
   Genes: fdhF

17. Formylmethanofuran:(acceptor) oxidoreductase, EC 1.2.99.5
   4 H(+) + methanofuranate(4-) + CO(2) + AH2 <=> N-formylmethanofuran(5-) + H2O + an oxidized electron acceptor  (intracellular)
   Genes: PNA2_RS08505

18. R08060, EC 1.2.99.5
   N-formylmethanofuran(5-) + H2O <=> methanofuranate(4-) + formate  (intracellular)
   Genes: PNA2_RS08505

19. formate:NADP+ oxidoreductase, EC 1.2.1.2, 1.2.1.43
   formate + NADP(+) <=> CO(2) + NADPH  (intracellular)
   Genes: fdhF

20. 3-Phospho-D-glycerate:NAD+ 2-oxidoreductase, EC 1.1.1.95
   H(+) + NADH(2-) + 3-phospho-hydroxypyruvate <=> 3-phospho-D-glycerate + NAD(+)  (intracellular)
   Genes: PNA2_RS05810 or PNA2_RS10010

21. (R)-2-hydroxyacid:NAD+ oxidoreductase, EC 1.1.1.-, 1.1.1.272, 1.1.1.337
   H(+) + NADH(2-) + 3-sulfonatopyruvate(2-) <=> (R)-3-sulfolactate + NAD(+)  (intracellular)
   Genes: PNA2_RS09370

Subsystem: Methane metabolism